One subsystem of NAW_salarecon (opencobra/COBRA.tutorials), a genome-scale metabolic model of an organism or community that the file does not name: 21 reactions and 39 genes.
The model file names no subsystems; reactions are grouped by the subsystem or pathway that their identifiers have in BiGG, VMH, KEGG or MetaCyc, so a group may be only a fragment of its pathway.

1. Acetyl CoA C acetyltransferase  mitochondrial, EC 2.3.1.9
   2 Acetyl-CoA <=> Coenzyme A + Acetoacetyl-CoA  (mitochondrion)
   Genes: G_100194920 or G_106579756 or G_106579772 or G_106580430 or G_106585052 or G_106603558 or G_106608385

2. 3-Hydroxybutanoyl-CoA:NAD+ oxidoreductase, mitochondria, EC 1.1.1.35
   H+ + Nicotinamide adenine dinucleotide - reduced + Acetoacetyl-CoA <=> Nicotinamide adenine dinucleotide + (S)-3-Hydroxybutanoyl-CoA  (mitochondrion)
   Genes: G_100195275 or G_100196585 or G_106610339

3. 3-Hydroxybutanoyl-CoA hydro-lyase, mitochondria, EC 4.2.1.150, 4.2.1.17, 4.2.1.55
   (S)-3-Hydroxybutanoyl-CoA <=> H2O + Crotonoyl-CoA  (mitochondrion)
   Genes: G_100194570 or G_100195275 or G_106603767 or G_106611334

4. Glutaryl-CoA dehydrogenase (mitochondria), EC 1.3.8.6, 1.3.99.7
   H+ + Flavin adenine dinucleotide oxidized + Glutaryl-CoA mitochondria <=> Flavin adenine dinucleotide reduced + CO2 + Crotonoyl-CoA  (mitochondrion)
   Genes: G_106564571 or G_106589338 or G_106601351 or G_106607075

5. L Tryptophanoxygen 2 3 oxidoreductase  decyclizing, EC 1.13.11.11, 1.13.11.52
   O2 + L-Tryptophan => L Formylkynurenine  (cytosol)
   Genes: G_106577031 or G_106579858 or G_106585586 or G_106604524 or G_106611580

6. N Formyl L kynurenine amidohydrolase, EC 3.5.1.9
   H2O + L Formylkynurenine => H+ + Formate + L Kynurenine  (cytosol)
   Genes: G_100196069

7. Kynureninase, EC 3.7.1.3
   H2O + L Kynurenine => H+ + L-Alanine + Anthranilate  (cytosol)
   Genes: G_106574376 or G_106575231

8. L-Formylkynurenine hydrolase, EC 3.7.1.3
   H2O + L Formylkynurenine <=> H+ + L-Alanine + N-Formylanthranilate  (cytosol)
   Genes: G_106574376 or G_106575231

9. N-Formylanthranilate amidohydrolase Tryptophan metabolism EC:3.5.1.9
   H2O + N-Formylanthranilate <=> H+ + Formate + Anthranilate  (cytosol)
   Genes: G_100196069

10. L-Kynurenine:2-oxoglutarate aminotransferase, EC 2.6.1.7
   2-Oxoglutarate + L Kynurenine => L-Glutamate + 4-(2-Aminophenyl)-2,4-dioxobutanoate  (cytosol)
   Genes: G_100195431 or G_106569847 or G_106608880

11. 4-(2-Aminophenyl)-2,4-dioxobutanoate dehydratase
   4-(2-Aminophenyl)-2,4-dioxobutanoate <=> H2O + 4-Hydroxy-2-quinolinecarboxylic acid  (cytosol)

12. Kynurenine 3 monooxygenase, EC 1.14.13.9
   H+ + Nicotinamide adenine dinucleotide phosphate - reduced + O2 + L Kynurenine => H2O + Nicotinamide adenine dinucleotide phosphate + 3 Hydroxy L kynurenine  (cytosol)
   Genes: G_106576798 or G_106604861

13. 3 Hydroxy L kynurenine hydrolase, EC 3.7.1.3
   H2O + 3 Hydroxy L kynurenine => L-Alanine + 3 Hydroxyanthranilate  (cytosol)
   Genes: G_106574376 or G_106575231

14. 3 hydroxyanthranilate 3 4 dioxygenase, EC 1.13.11.6
   O2 + 3 Hydroxyanthranilate => H+ + 2 Amino 3 carboxymuconate semialdehyde  (cytosol)
   Genes: G_100196450

15. Quinolinate Synthase  Eukaryotic
   2 Amino 3 carboxymuconate semialdehyde => H2O + H+ + Quinolinate  (cytosol)

16. Picolinic acid decarboxylase, EC 4.1.1.45
   H+ + 2 Amino 3 carboxymuconate semialdehyde => CO2 + 2-Aminomuconate 6-semialdehyde  (cytosol)
   Genes: G_106582398

17. Aminomuconate-semialdehyde dehydrogenase, EC 1.2.1.32
   H2O + Nicotinamide adenine dinucleotide + 2-Aminomuconate 6-semialdehyde <=> 2 H+ + Nicotinamide adenine dinucleotide - reduced + 2-Aminomuconate  (cytosol)
   Genes: G_106608358

18. 2-aminomuconate reductase, EC 1.5.1.-
   H2O + H+ + Nicotinamide adenine dinucleotide phosphate - reduced + 2-Aminomuconate => Nicotinamide adenine dinucleotide phosphate + Ammonium + 2 Oxoadipate  (cytosol)

19. 2-oxoadipate shuttle (cytosol/mitochondria)
   2-Oxoglutarate [mitochondrion] + 2 Oxoadipate [cytosol] <=> 2 Oxoadipate [mitochondrion] + 2-Oxoglutarate [cytosol]

20. L-Tryptophan,tetrahydrobiopterin:oxygen oxidoreductase (5-hydroxylating)
   O2 + Tetrahydrobiopterin + L-Tryptophan => Tetrahydrobiopterin-4a-carbinolamine + 5-Hydroxy-L-tryptophan  (cytosol)
   Genes: G_106561539 or G_106562311 or G_106584760 or G_106587468

21. 5-Hydroxy-L-tryptophan decarboxy-lyase, EC 4.1.1.28
   H+ + 5-Hydroxy-L-tryptophan => CO2 + Serotonin  (cytosol)
   Genes: G_106579919 or G_106605416

Subsystem: Tryptophan metabolism